Butirosin and neomycin biosynthesis in Rhodomicrobium vannielii (strain ATCC 17100 / ATH 3.1.1 / DSM 162 / LMG 4299)
Subsystem of Path2Models BMID000000140294, a genome-scale metabolic model of Rhodomicrobium vannielii (strain ATCC 17100 / ATH 3.1.1 / DSM 162 / LMG 4299). It holds 3 reactions and 6 genes.
The model assigns no subsystems; reactions are grouped by the KEGG pathway of their KEGG reaction, so a group may be only a fragment of its pathway. Arrows are two-way because the pipeline did not curate directions.

1. ATP:D-glucose 6-phosphotransferase (MNXR2720_i), EC 2.7.1.1, 2.7.1.2
   H(+) + beta-D-glucose 6-phosphate(2-) + ADP <=> ATP + D-glucopyranose  (intracellular)
   Genes: Rvan_3330

2. FMNH2:NADP+ oxidoreductase (MNXR55424_i), EC 1.5.1.-, 1.5.1.29, 1.5.1.38, 1.5.1.39
   2 H(+) + flavin mononucleotide + NADPH <=> FMNH2 + NADP(+)  (intracellular)
   Genes: Rvan_0329 or MetaCyc_GHZT_189_MONOMER or MetaCyc_GHZT_332_MONOMER or MetaCyc_GHZT_1363_MONOMER

3. FMNH2:NAD+ oxidoreductase (MNXR55427_i), EC 1.5.1.-, 1.5.1.29, 1.5.1.39, 1.5.1.41, 1.5.1.42
   2 H(+) + NADH(2-) + flavin mononucleotide <=> FMNH2 + NAD(+)  (intracellular)
   Genes: Rvan_0329 or MetaCyc_GHZT_2614_MONOMER